One subsystem of AGORA2 Acinetobacter baumannii OIFC180, a genome-scale metabolic model of Acinetobacter baumannii OIFC180, version 2.01: 5 reactions and 9 genes.

reaction | equation | compartment | EC | gene rule | PMID
Aminobutyraldehyde Dehydrogenase | 4-Aminobutanal + H2O + NAD+ => 4-Aminobutanoate + 2 H+ + NADH | cytosol | 1.2.1.-, 1.2.1.19, 1.2.1.3 | (ACIN5180_RS19605 or ACIN5180_RS05210 or ACIN5180_RS16905 or ACIN5180_RS15935 or ACIN5180_RS22980 or ACIN5180_RS21635) or ACIN5180_RS15030 | -
4-Aminobutyraldehyde:nad[c]+ oxidoreductase | 4-Aminobutanal + H2O + NADP+ <=> 4-Aminobutanoate + 2 H+ + NADPH | cytosol | 1.2.1.3 | ACIN5180_RS21635 or ACIN5180_RS22980 or ACIN5180_RS15935 or ACIN5180_RS16905 or ACIN5180_RS05210 or ACIN5180_RS19605 | -
Aspartate 1-Decarboxylase | L-aspartate + H+ => beta-alanine + CO2 | cytosol | 4.1.1.11, 4.1.1.15 | 903903.3.527.peg | -
B-alanine-pyruvate aminotransferase | beta-alanine + Pyruvate <=> L-alanine + 3-oxopropanoate | cytosol | 2.6.1.18 | ACIN5180_RS09220 | -
Beta-Aminopropion Aldehyde:NAD+ Oxidoreductase | beta-Aminopropion aldehyde + H2O + NAD+ => beta-alanine + 2 H+ + NADH | cytosol | - | ACIN5180_RS21635 or ACIN5180_RS15935 or ACIN5180_RS22980 or ACIN5180_RS05210 or ACIN5180_RS19605 or ACIN5180_RS16905 | -

Genes: ACIN5180_RS19605, ACIN5180_RS05210, ACIN5180_RS16905, ACIN5180_RS15935, ACIN5180_RS22980, ACIN5180_RS21635, ACIN5180_RS15030, ACIN5180_RS09220, 903903.3.527.peg

Subsystem: Beta-alanine metabolism